KBase model GCF_000299095.1: Glycerophospholipid metabolism
Organism: alpha proteobacterium HIMB5
51 reactions and 9 genes.
The model file names no subsystems; reactions are grouped by the subsystem or pathway that their identifiers have in BiGG, VMH, KEGG or MetaCyc, so a group may be only a fragment of its pathway.

1. sn-Glycerol-3-phosphate:NADP+ 2-oxidoreductase, EC 1.1.1.94
   NADP + Glycerol-3-phosphate <-> NADPH + H+ + Glycerone-phosphate  (cytosol)
   Genes: HIMB5_RS04555
   KEGG R00844

2. sn-Glycerol-3-phosphate:NAD+ 2-oxidoreductase, EC 1.1.1.8, 1.1.1.94
   NAD + Glycerol-3-phosphate <-> NADH + H+ + Glycerone-phosphate  (cytosol)
   Genes: HIMB5_RS04555
   KEGG R00842

3. glycerol-3-phosphate acyltransferase (C18:0), EC 2.3.1.15
   H+ + Glycerol-3-phosphate + Octadecanoyl-ACP -> ACP + 1-octadecanoyl-sn-glycerol 3-phosphate  (cytosol)
   Genes: HIMB5_RS03610 and HIMB5_RS03390

4. 1-octadecanoyl-sn-glycerol 3-phosphate O-acyltransferase (n-C18:0), EC 2.3.1.51
   2 H+ + Octadecanoyl-ACP + 1-octadecanoyl-sn-glycerol 3-phosphate -> ACP + 1,2-dioctadecanoyl-sn-glycerol 3-phosphate  (cytosol)
   Genes: HIMB5_RS06370

5. CDP-diacylglycerol synthetase (n-C18:0), EC 2.7.7.41
   CTP + 1,2-dioctadecanoyl-sn-glycerol 3-phosphate <-> PPi + H+ + CDP-1,2-dioctadecanoylglycerol  (cytosol)
   Genes: HIMB5_RS02770

6. Phosphatidylserine syntase (n-C18:0), EC 2.7.8.8
   L-Serine + CDP-1,2-dioctadecanoylglycerol -> CMP + 2 H+ + phosphatidylserine dioctadecanoyl  (cytosol)
   Genes: HIMB5_RS01170

7. Phosphatidylserine decarboxylase (n-C18:0), EC 4.1.1.65
   2 H+ + phosphatidylserine dioctadecanoyl <-> CO2 + phosphatidylethanolamine dioctadecanoyl  (cytosol)
   Genes: HIMB5_RS01165

8. Phosphatidylglycerol synthase (n-C18:0), EC 2.7.8.5
   Glycerol-3-phosphate + CDP-1,2-dioctadecanoylglycerol <-> CMP + Phosphatidylglycerophosphate dioctadecanoyl  (cytosol)
   Genes: HIMB5_RS00830

9. phosphatidylglycerol phosphate phosphatase (n-C18:0), EC 3.1.3.27
   H2O + Phosphatidylglycerophosphate dioctadecanoyl -> Phosphate + H+ + Phosphatidylglycerol dioctadecanoyl  (cytosol)
   Genes: HIMB5_RS02895

10. glycerol-3-phosphate acyltransferase (C12:0), EC 2.3.1.15
   Glycerol-3-phosphate + Dodecanoyl-ACP -> ACP + 1-dodecanoyl-sn-glycerol 3-phosphate  (cytosol)
   Genes: HIMB5_RS03610 and HIMB5_RS03390

11. 1-tetradecanoyl-sn-glycerol 3-phosphate O-acyltransferase (n-C12:0), EC 2.3.1.51
   H+ + Dodecanoyl-ACP + 1-dodecanoyl-sn-glycerol 3-phosphate -> ACP + 1,2-didodecanoyl-sn-glycerol 3-phosphate  (cytosol)
   Genes: HIMB5_RS06370

12. CDP-diacylglycerol synthetase (n-C12:0), EC 2.7.7.41
   CTP + 1,2-didodecanoyl-sn-glycerol 3-phosphate <-> PPi + H+ + CDP-1,2-didodecanoylglycerol  (cytosol)
   Genes: HIMB5_RS02770

13. Phosphatidylserine syntase (n-C12:0), EC 2.7.8.8
   L-Serine + CDP-1,2-didodecanoylglycerol -> CMP + 2 H+ + phosphatidylserine didodecanoyl  (cytosol)
   Genes: HIMB5_RS01170

14. Phosphatidylserine decarboxylase (n-C12:0), EC 4.1.1.65
   2 H+ + phosphatidylserine didodecanoyl <-> CO2 + phosphatidylethanolamine didodecanoyl  (cytosol)
   Genes: HIMB5_RS01165

15. Phosphatidylglycerol synthase (n-C12:0), EC 2.7.8.5
   Glycerol-3-phosphate + CDP-1,2-didodecanoylglycerol <-> CMP + Phosphatidylglycerophosphate didodecanoyl  (cytosol)
   Genes: HIMB5_RS00830

16. phosphatidylglycerol phosphate phosphatase (n-C14:0), EC 3.1.3.27
   H2O + Phosphatidylglycerophosphate didodecanoyl -> Phosphate + H+ + Phosphatidylglycerol didodecanoyl  (cytosol)
   Genes: HIMB5_RS02895

17. glycerol-3-phosphate acyltransferase (C14:0), EC 2.3.1.15
   Glycerol-3-phosphate + Myristoyl-ACP -> ACP + 1-tetradecanoyl-sn-glycerol 3-phosphate  (cytosol)
   Genes: HIMB5_RS03390 and HIMB5_RS03610

18. 1-tetradecanoyl-sn-glycerol 3-phosphate O-acyltransferase (n-C14:0), EC 2.3.1.51
   H+ + Myristoyl-ACP + 1-tetradecanoyl-sn-glycerol 3-phosphate -> ACP + 1,2-ditetradecanoyl-sn-glycerol 3-phosphate  (cytosol)
   Genes: HIMB5_RS06370

19. CDP-diacylglycerol synthetase (n-C14:0), EC 2.7.7.41
   CTP + 1,2-ditetradecanoyl-sn-glycerol 3-phosphate <-> PPi + H+ + CDP-1,2-ditetradecanoylglycerol  (cytosol)
   Genes: HIMB5_RS02770

20. Phosphatidylserine syntase (n-C14:0), EC 2.7.8.8
   L-Serine + CDP-1,2-ditetradecanoylglycerol -> CMP + 2 H+ + phosphatidylserine ditetradecanoyl  (cytosol)
   Genes: HIMB5_RS01170

21. Phosphatidylserine decarboxylase (n-C14:0), EC 4.1.1.65
   2 H+ + phosphatidylserine ditetradecanoyl <-> CO2 + phosphatidylethanolamine ditetradecanoyl  (cytosol)
   Genes: HIMB5_RS01165

22. Phosphatidylglycerol synthase (n-C14:0), EC 2.7.8.5
   Glycerol-3-phosphate + CDP-1,2-ditetradecanoylglycerol <-> CMP + Phosphatidylglycerophosphate ditetradecanoyl  (cytosol)
   Genes: HIMB5_RS00830

23. phosphatidylglycerol phosphate phosphatase (n-C14:0), EC 3.1.3.27
   H2O + Phosphatidylglycerophosphate ditetradecanoyl -> Phosphate + H+ + Phosphatidylglycerol ditetradecanoyl  (cytosol)
   Genes: HIMB5_RS02895

24. glycerol-3-phosphate acyltransferase (C18:1), EC 2.3.1.15
   2 H+ + Glycerol-3-phosphate + Octadecenoyl-ACP -> ACP + 1-octadec-11-enoyl-sn-glycerol 3-phosphate  (cytosol)
   Genes: HIMB5_RS03610 and HIMB5_RS03390

25. 1-octadec-7-enoyl-sn-glycerol 3-phosphate O-acyltransferase (n-C18:1), EC 2.3.1.51
   H+ + Octadecenoyl-ACP + 1-octadec-11-enoyl-sn-glycerol 3-phosphate -> ACP + 1,2-dioctadec-11-enoyl-sn-glycerol 3-phosphate  (cytosol)
   Genes: HIMB5_RS06370

26. CDP-diacylglycerol synthetase (n-C18:1), EC 2.7.7.41
   CTP + 1,2-dioctadec-11-enoyl-sn-glycerol 3-phosphate <-> PPi + H+ + CDP-1,2-dioctadec-11-enoylglycerol  (cytosol)
   Genes: HIMB5_RS02770

27. Phosphatidylglycerol synthase (n-C18:1), EC 2.7.8.5
   Glycerol-3-phosphate + CDP-1,2-dioctadec-11-enoylglycerol <-> CMP + Phosphatidylglycerophosphate dioctadec-11-enoyl  (cytosol)
   Genes: HIMB5_RS00830

28. phosphatidylglycerol phosphate phosphatase (n-C18:1), EC 3.1.3.27
   H2O + Phosphatidylglycerophosphate dioctadec-11-enoyl -> Phosphate + H+ + Phosphatidylglycerol dioctadec-11-enoyl  (cytosol)
   Genes: HIMB5_RS02895

29. Phosphatidylserine syntase (n-C18:1), EC 2.7.8.8
   L-Serine + CDP-1,2-dioctadec-11-enoylglycerol -> CMP + 2 H+ + phosphatidylserine dioctadec-11-enoyl  (cytosol)
   Genes: HIMB5_RS01170

30. Phosphatidylserine decarboxylase (n-C18:1), EC 4.1.1.65
   2 H+ + phosphatidylserine dioctadec-11-enoyl <-> CO2 + phosphatidylethanolamine dioctadec-11-enoyl  (cytosol)
   Genes: HIMB5_RS01165

31. glycerol-3-phosphate acyltransferase (C14:1), EC 2.3.1.15
   2 H+ + Glycerol-3-phosphate + Tetradecenoyl-ACP -> ACP + 1-tetradec-7-enoyl-sn-glycerol 3-phosphate  (cytosol)
   Genes: HIMB5_RS03610 and HIMB5_RS03390

32. 1-tetradec-7-enoyl-sn-glycerol 3-phosphate O-acyltransferase (n-C14:1), EC 2.3.1.51
   H+ + Tetradecenoyl-ACP + 1-tetradec-7-enoyl-sn-glycerol 3-phosphate -> ACP + 1,2-ditetradec-7-enoyl-sn-glycerol 3-phosphate  (cytosol)
   Genes: HIMB5_RS06370

33. CDP-diacylglycerol synthetase (n-C14:1), EC 2.7.7.41
   CTP + 1,2-ditetradec-7-enoyl-sn-glycerol 3-phosphate <-> PPi + H+ + CDP-1,2-ditetradec-7-enoylglycerol  (cytosol)
   Genes: HIMB5_RS02770

34. Phosphatidylglycerol synthase (n-C14:1), EC 2.7.8.5
   Glycerol-3-phosphate + CDP-1,2-ditetradec-7-enoylglycerol <-> CMP + Phosphatidylglycerophosphate ditetradec-7-enoyl  (cytosol)
   Genes: HIMB5_RS00830

35. phosphatidylglycerol phosphate phosphatase (n-C14:1), EC 3.1.3.27
   H2O + Phosphatidylglycerophosphate ditetradec-7-enoyl -> Phosphate + H+ + Phosphatidylglycerol ditetradec-7-enoyl  (cytosol)
   Genes: HIMB5_RS02895

36. Phosphatidylserine syntase (n-C14:1), EC 2.7.8.8
   L-Serine + CDP-1,2-ditetradec-7-enoylglycerol -> CMP + 2 H+ + phosphatidylserine ditetradec-7-enoyl  (cytosol)
   Genes: HIMB5_RS01170

37. Phosphatidylserine decarboxylase (n-C14:1), EC 4.1.1.65
   2 H+ + phosphatidylserine ditetradec-7-enoyl <-> CO2 + phosphatidylethanolamine ditetradec-7-enoyl  (cytosol)
   Genes: HIMB5_RS01165

38. glycerol-3-phosphate acyltransferase (C16:1), EC 2.3.1.15
   2 H+ + Glycerol-3-phosphate + Hexadecenoyl-ACP -> ACP + 1-hexadec-9-enoyl-sn-glycerol 3-phosphate  (cytosol)
   Genes: HIMB5_RS03610 and HIMB5_RS03390

39. 1-hexadec-7-enoyl-sn-glycerol 3-phosphate O-acyltransferase (n-C16:1), EC 2.3.1.51
   H+ + Hexadecenoyl-ACP + 1-hexadec-9-enoyl-sn-glycerol 3-phosphate -> ACP + 1,2-dihexadec-9-enoyl-sn-glycerol 3-phosphate  (cytosol)
   Genes: HIMB5_RS06370

40. CDP-diacylglycerol synthetase (n-C16:1), EC 2.7.7.41
   CTP + 1,2-dihexadec-9-enoyl-sn-glycerol 3-phosphate <-> PPi + H+ + CDP-1,2-dihexadec-9-enoylglycerol  (cytosol)
   Genes: HIMB5_RS02770

41. Phosphatidylserine syntase (n-C16:1), EC 2.7.8.8
   L-Serine + CDP-1,2-dihexadec-9-enoylglycerol -> CMP + 2 H+ + phosphatidylserine dihexadec-9-enoyl  (cytosol)
   Genes: HIMB5_RS01170

42. Phosphatidylserine decarboxylase (n-C16:1), EC 4.1.1.65
   2 H+ + phosphatidylserine dihexadec-9-enoyl <-> CO2 + phosphatidylethanolamine dihexadec-9enoyl  (cytosol)
   Genes: HIMB5_RS01165

43. Phosphatidylglycerol synthase (n-C16:1), EC 2.7.8.5
   Glycerol-3-phosphate + CDP-1,2-dihexadec-9-enoylglycerol <-> CMP + Phosphatidylglycerophosphate dihexadec-9-enoyl  (cytosol)
   Genes: HIMB5_RS00830

44. phosphatidylglycerol phosphate phosphatase (n-C16:1), EC 3.1.3.27
   H2O + Phosphatidylglycerophosphate dihexadec-9-enoyl -> Phosphate + H+ + Phosphatidylglycerol dihexadec-9-enoyl  (cytosol)
   Genes: HIMB5_RS02895

45. glycerol-3-phosphate acyltransferase (C16:0), EC 2.3.1.15
   2 H+ + Glycerol-3-phosphate + Palmitoyl-ACP -> ACP + 1-hexadecanoyl-sn-glycerol 3-phosphate  (cytosol)
   Genes: HIMB5_RS03390 and HIMB5_RS03610

46. 1-hexadecanoyl-sn-glycerol 3-phosphate O-acyltransferase (n-C16:0), EC 2.3.1.51
   H+ + Palmitoyl-ACP + 1-hexadecanoyl-sn-glycerol 3-phosphate -> ACP + 1,2-dihexadecanoyl-sn-glycerol 3-phosphate  (cytosol)
   Genes: HIMB5_RS06370

47. CDP-diacylglycerol synthetase (n-C16:0), EC 2.7.7.41
   CTP + 1,2-dihexadecanoyl-sn-glycerol 3-phosphate <-> PPi + H+ + CDP-1,2-dihexadecanoylglycerol  (cytosol)
   Genes: HIMB5_RS02770

48. Phosphatidylglycerol synthase (n-C16:0), EC 2.7.8.5
   Glycerol-3-phosphate + CDP-1,2-dihexadecanoylglycerol <-> CMP + Phosphatidylglycerophosphate dihexadecanoyl  (cytosol)
   Genes: HIMB5_RS00830

49. phosphatidylglycerol phosphate phosphatase (n-C16:0), EC 3.1.3.27
   H2O + Phosphatidylglycerophosphate dihexadecanoyl -> Phosphate + H+ + Phosphatidylglycerol dihexadecanoyl  (cytosol)
   Genes: HIMB5_RS02895

50. Phosphatidylserine syntase (n-C16:0), EC 2.7.8.8
   L-Serine + CDP-1,2-dihexadecanoylglycerol -> CMP + 2 H+ + phosphatidylserine dihexadecanoyl  (cytosol)
   Genes: HIMB5_RS01170

51. Phosphatidylserine decarboxylase (n-C16:0), EC 4.1.1.65
   2 H+ + phosphatidylserine dihexadecanoyl <-> CO2 + phosphatidylethanolamine dihexadecanoyl  (cytosol)
   Genes: HIMB5_RS01165